One subsystem of Lactobacillus_SEED_model (SizheQiu/LbPtEPS), a genome-scale metabolic model of an organism or community that the file does not name: 9 reactions and 6 genes.
The model file names no subsystems; reactions are grouped by the subsystem or pathway that their identifiers have in BiGG, VMH, KEGG or MetaCyc, so a group may be only a fragment of its pathway.

reaction | equation | compartment | EC | gene rule | PMID
D-erythrose 4-phosphate:NAD+ oxidoreductase | H2O + NAD + D-Erythrose4-phosphate => NADH + 2 H+ + 4-Phosphoerythronate | cytosol_0 | 1.2.1.72 | 1_606 | -
ATP:pyridoxal 5'-phosphotransferase | ATP + Pyridoxal <=> ADP + Pyridoxal phosphate + H+ | cytosol_0 | 2.7.1.35 | 1_671 or 1_472 | -
O-Phospho-4-hydroxy-L-threonine phospho-lyase (adding water) | H2O + 4-(Phosphonooxy)-threonine => Phosphate + 4-Hydroxy-L-threonine | cytosol_0 | 4.2.3.1 | 1_2314 | -
ATP pyridoxine 5 phosphotransferase | ATP + Pyridoxol <=> ADP + H+ + Pyridoxine phosphate | cytosol_0 | 2.7.1.-, 2.7.1.35 | 1_671 or 1_472 | -
Pyridoxine 5-phosphate:oxygen oxidoreductase (deaminating) | O2 + Pyridoxine phosphate => Pyridoxal phosphate + H2O2 | cytosol_0 | 1.4.3.5 | 1_2965 | -
ATP:pyridoxal 5'-phosphotransferase | ATP + PM <=> ADP + H+ + Pyridoxamine phosphate | cytosol_0 | 2.7.1.35 | 1_671 or 1_472 | -
Pyridoxamine-5'-phosphate:oxygen oxidoreductase (deaminating) | H2O + O2 + Pyridoxamine phosphate => NH3 + Pyridoxal phosphate + H2O2 | cytosol_0 | 1.4.3.5 | 1_2965 | -
O-Phospho-4-hydroxy-L-threonine:2-oxoglutarate aminotransferase | 2-Oxoglutarate + 4-(Phosphonooxy)-threonine <=> L-Glutamate + 2-Oxo-3-hydroxy-4-phosphobutanoate | cytosol_0 | 2.6.1.52 | 1_173 | -
Pyridoxal 5 phosphate synthase | L-Glutamine + Glyceraldehyde3-phosphate + D-Ribulose5-phosphate => L-Glutamate + 3 H2O + H+ + Phosphate + Pyridoxal phosphate | cytosol_0 | - | unknown gene | -

Genes: 1_606, 1_2965, 1_671, 1_472, 1_2314, 1_173

Subsystem: Vitamin B6 metabolism